AGORA2 Pseudomonas aeruginosa E2: ROS detoxification
Organism: Pseudomonas aeruginosa E2
3 reactions and 15 genes.
Reactions are grouped by the subsystem they have in other AGORA2 strains.

1. Superoxide Dismutase, EC 1.15.1.1
   2 proton + 2 superoxide => Hydrogen peroxide + O2  (cytoplasm)
   Genes: P998_RS32745 or WP_003094005.1 or P998_RS32235 or WP_003098862.1

2. hydrogen peroxide reductase (thioredoxin), EC 1.11.1.7
   Hydrogen peroxide + Reduced thioredoxin => 2 Water + Oxidized thioredoxin  (cytoplasm)
   Genes: P998_RS23985 or P998_RS15785 or WP_003102387.1 or P998_RS27850

3. Hydrogen-Peroxide:Hydrogen-Peroxide Oxidoreductase Ec:1.11.1.6
   2 Hydrogen peroxide => 2 Water + O2  (cytoplasm)
   Genes: WP_003094881.1 or P998_RS17600 or P998_RS18630 or WP_003144436.1 or P998_RS06825 or P998_RS33505 or WP_003103909.1 or P998_RS33505 or WP_003103909.1 or P998_RS06825 or WP_003144436.1 or P998_RS18630 or P998_RS17600 or WP_003094881.1